Transport [c, n] in Saccharomyces cerevisiae S288C
Subsystem of Model Exported from COBRA Toolbox (hongzhonglu/yeast_GEM_multi_omics_analysis), a genome-scale metabolic model of Saccharomyces cerevisiae S288C. It holds 49 reactions.

1. 1D-myo-inositol 1,3,4,5,6-pentakisphosphate diffusion
   myo-inositol 1,3,4,5,6-pentakisphosphate (s_1156) <=> myo-inositol 1,3,4,5,6-pentakisphosphate (s_1157)  (cytoplasm)

2. 2-oxoglutarate transport
   2-oxoglutarate (s_0180) <=> 2-oxoglutarate (s_0183)  (cytoplasm)

3. acetate transport
   acetate (s_0362) <=> acetate (s_0366)  (cytoplasm)

4. acetyl-CoA transport
   acetyl-CoA (s_0373) <=> acetyl-CoA (s_0377)  (cytoplasm)

5. ADP transport
   ADP (s_0394) <=> ADP (s_0398)  (cytoplasm)

6. AMP transport
   AMP (s_0425) <=> AMP (s_0423)  (cytoplasm)

7. ATP diffusion
   ATP (s_0434) <=> ATP (s_0438)  (cytoplasm)

8. bicarbonate transport
   bicarbonate (s_0445) <=> bicarbonate (s_0448)  (cytoplasm)

9. CDP transport
   CDP (s_0467) <=> CDP (s_0468)  (cytoplasm)

10. CO2 transport
   CO2 (s_0461) <=> CO2 (s_0456)  (cytoplasm)

11. coenzyme A transport
   CoA (s_0529) <=> CoA (s_0533)  (cytoplasm)

12. dADP transport
   dADP (s_0582) <=> dADP (s_0583)  (cytoplasm)

13. dCDP transport
   dCDP (s_0587) <=> dCDP (s_0588)  (cytoplasm)

14. deamino-NAD+ diffusion
   deamido-NAD(+) (s_0591) <=> deamido-NAD(+) (s_0593)  (cytoplasm)

15. dGDP transport
   dGDP (s_0613) <=> dGDP (s_0614)  (cytoplasm)

16. dUDP diffusion
   dUDP (s_0652) <=> dUDP (s_0653)  (cytoplasm)

17. dUMP transport
   dUMP (s_0654) <=> dUMP (s_0655)  (cytoplasm)

18. GDP transport
   GDP (s_0739) <=> GDP (s_0742)  (cytoplasm)

19. H+ diffusion
   H+ (s_0794) <=> H+ (s_0800)  (cytoplasm)

20. hydrogen peroxide transport
   hydrogen peroxide (s_0837) <=> hydrogen peroxide (s_0839)  (cytoplasm)

21. inositol hexakisphosphate transport
   myo-inositol hexakisphosphate (s_1158) <=> myo-inositol hexakisphosphate (s_1159)  (cytoplasm)

22. L-glutamate transport
   L-glutamate (s_0991) <=> L-glutamate (s_0994)  (cytoplasm)

23. L-glutamine transport
   L-glutamine (s_0999) <=> L-glutamine (s_1001)  (cytoplasm)

24. nicotinamide diffusion
   nicotinamide (s_1216) <=> nicotinamide (s_1217)  (cytoplasm)

25. NMN transport
   NMN (s_1224) <=> NMN (s_1227)  (cytoplasm)

26. UMP transport
   UMP (s_1545) <=> UMP (s_1548)  (cytoplasm)

27. water diffusion
   H2O (s_0803) <=> H2O (s_0808)  (cytoplasm)

28. 1-phosphatidyl-1D-myo-inositol 4,5-bisphosphate (1-16:0, 2-16:1) transport, nucleus-cytoplasm
   1-phosphatidyl-1D-myo-inositol 4,5-bisphosphate (1-16:0, 2-16:1) (s_3400) <=> 1-phosphatidyl-1D-myo-inositol 4,5-bisphosphate (1-16:0, 2-16:1) (s_3496)  (cytoplasm)

29. 1-phosphatidyl-1D-myo-inositol 4,5-bisphosphate (1-16:1, 2-16:1) transport, nucleus-cytoplasm
   1-phosphatidyl-1D-myo-inositol 4,5-bisphosphate (1-16:1, 2-16:1) (s_3401) <=> 1-phosphatidyl-1D-myo-inositol 4,5-bisphosphate (1-16:1, 2-16:1) (s_3499)  (cytoplasm)

30. 1-phosphatidyl-1D-myo-inositol 4,5-bisphosphate (1-18:0, 2-16:1) transport, nucleus-cytoplasm
   1-phosphatidyl-1D-myo-inositol 4,5-bisphosphate (1-18:0, 2-16:1) (s_3402) <=> 1-phosphatidyl-1D-myo-inositol 4,5-bisphosphate (1-18:0, 2-16:1) (s_3501)  (cytoplasm)

31. 1-phosphatidyl-1D-myo-inositol 4,5-bisphosphate (1-18:1, 2-16:1) transport, nucleus-cytoplasm
   1-phosphatidyl-1D-myo-inositol 4,5-bisphosphate (1-18:1, 2-16:1) (s_3403) <=> 1-phosphatidyl-1D-myo-inositol 4,5-bisphosphate (1-18:1, 2-16:1) (s_3503)  (cytoplasm)

32. 1-phosphatidyl-1D-myo-inositol 4,5-bisphosphate (1-16:0, 2-18:1) transport, nucleus-cytoplasm
   1-phosphatidyl-1D-myo-inositol 4,5-bisphosphate (1-16:0, 2-18:1) (s_3404) <=> 1-phosphatidyl-1D-myo-inositol 4,5-bisphosphate (1-16:0, 2-18:1) (s_3505)  (cytoplasm)

33. 1-phosphatidyl-1D-myo-inositol 4,5-bisphosphate (1-16:1, 2-18:1) transport, nucleus-cytoplasm
   1-phosphatidyl-1D-myo-inositol 4,5-bisphosphate (1-16:1, 2-18:1) (s_3405) <=> 1-phosphatidyl-1D-myo-inositol 4,5-bisphosphate (1-16:1, 2-18:1) (s_3507)  (cytoplasm)

34. 1-phosphatidyl-1D-myo-inositol 4,5-bisphosphate (1-18:0, 2-18:1) transport, nucleus-cytoplasm
   1-phosphatidyl-1D-myo-inositol 4,5-bisphosphate (1-18:0, 2-18:1) (s_3406) <=> 1-phosphatidyl-1D-myo-inositol 4,5-bisphosphate (1-18:0, 2-18:1) (s_3509)  (cytoplasm)

35. 1-phosphatidyl-1D-myo-inositol 4,5-bisphosphate (1-18:1, 2-18:1) transport, nucleus-cytoplasm
   1-phosphatidyl-1D-myo-inositol 4,5-bisphosphate (1-18:1, 2-18:1) (s_3407) <=> 1-phosphatidyl-1D-myo-inositol 4,5-bisphosphate (1-18:1, 2-18:1) (s_3511)  (cytoplasm)

36. diglyceride (1-16:0, 2-16:1) transport, nucleus-cytoplasm
   diglyceride (1-16:0, 2-16:1) (s_3513) <=> diglyceride (1-16:0, 2-16:1) (s_3497)  (cytoplasm)

37. diglyceride (1-16:1, 2-16:1) transport, nucleus-cytoplasm
   diglyceride (1-16:1, 2-16:1) (s_3514) <=> diglyceride (1-16:1, 2-16:1) (s_3500)  (cytoplasm)

38. diglyceride (1-18:0, 2-16:1) transport, nucleus-cytoplasm
   diglyceride (1-18:0, 2-16:1) (s_3515) <=> diglyceride (1-18:0, 2-16:1) (s_3502)  (cytoplasm)

39. diglyceride (1-18:1, 2-16:1) transport, nucleus-cytoplasm
   diglyceride (1-18:1, 2-16:1) (s_3516) <=> diglyceride (1-18:1, 2-16:1) (s_3504)  (cytoplasm)

40. diglyceride (1-16:0, 2-18:1) transport, nucleus-cytoplasm
   diglyceride (1-16:0, 2-18:1) (s_3517) <=> diglyceride (1-16:0, 2-18:1) (s_3506)  (cytoplasm)

41. diglyceride (1-16:1, 2-18:1) transport, nucleus-cytoplasm
   diglyceride (1-16:1, 2-18:1) (s_3518) <=> diglyceride (1-16:1, 2-18:1) (s_3508)  (cytoplasm)

42. diglyceride (1-18:0, 2-18:1) transport, nucleus-cytoplasm
   diglyceride (1-18:0, 2-18:1) (s_3519) <=> diglyceride (1-18:0, 2-18:1) (s_3510)  (cytoplasm)

43. diglyceride (1-18:1, 2-18:1) transport, nucleus-cytoplasm
   diglyceride (1-18:1, 2-18:1) (s_3520) <=> diglyceride (1-18:1, 2-18:1) (s_3512)  (cytoplasm)

44. ADP-ribose transport
   ADP-ribose (s_3761) <=> ADP-ribose (s_0402)  (cytoplasm)
   Note: added after Gapfilling (PR #185); unknown transporter

45. UDP transport
   UDP (s_1538) <=> UDP (s_1540)  (cytoplasm)
   Note: added after Gapfilling (PR #185); unknown transporter

46. TRX1 disulphide transport
   TRX1 disulphide (s_1620) <=> TRX1 disulphide (s_1622)  (cytoplasm)

47. (R)-acetoin transport
   (R)-acetoin (s_0020) + H+ (s_0794) <=> H+ (s_0800) + (R)-acetoin (s_3751)  (cytoplasm)
   Note: added after Gapfilling (PR #185); unknown transporter

48. S-adenosyl-L-methionine transport
   S-adenosyl-L-methionine (s_1416) <=> S-adenosyl-L-methionine (s_3818)  (cytoplasm)

49. polyphosphate transport, c-n
   H+ (s_0794) + polyphosphate (s_4018) <=> H+ (s_0800) + polyphosphate (s_4292)  (cytoplasm)
   Note: Volatile esters and polyphosphate curation (PR #337)